Phosphatidylcholine Biosynthesis PC(20:3(5Z,8Z,11Z)/20:4(5Z,8Z,11Z,14Z)) (SMP0087075, PW088094)

Organism: Rattus norvegicus
Category: Metabolite Pathway / Metabolic

Summary
Phosphatidylcholines (PC) are a class of phospholipids that incorporate a phosphocholine headgroup into a diacylglycerol backbone. They are the most abundant phospholipid in eukaryotic cell membranes and has both structural and signalling roles. In eukaryotes, there exist two phosphatidylcholine biosynthesis pathways: the Kennedy pathway and the methylation pathway. The Kennedy pathway begins with the direct phosphorylation of free choline into phosphocholine followed by conversion into CDP-choline and subsequently phosphatidylcholine. It is the major synthesis route in animals. The methylation pathway involves the 3 successive methylations of phosphatidylethanolamine to form phosphatidylcholine. The first reaction of the Kennedy pathway involves the cytosol-localized enzyme choline/ethanolamine kinase catalyzing the conversion of choline into phosphocholine. Second, choline-phosphate cytidylyltransferase, localized to the endoplasmic reticulum membrane, catalyzes the conversion of phosphocholine to CDP-choline. Last, choline/ethanolaminephosphotransferase catalyzes phosphatidylcholine biosynthesis from CDP-choline. It requires either magnesium or manganese ions as cofactors. A parallel Kennedy pathway forms phosphatidylethanolamine from ethanolamine - the only difference being a different enzyme, ethanolamine-phosphate cytidylyltransferase, catalyzing the second step. Phosphatidylethanolamine is also synthesized from phosphatidylserine in the mitochondrial membrane by phosphatidylserine decarboxylase. Phosphatidylethanolamine funnels into the methylation pathway in which phosphatidylethanolamine N-methyltransferase (PEMT) then catalyzes three sequential N-methylation steps to convert phosphatidylethanolamine to phosphatidylcholine. PEMT uses S-adenosyl-L-methionine as a methyl donor.

Reactions and transport
1. PS(20:3(5Z,8Z,11Z)/20:4(5Z,8Z,11Z,14Z)) => Carbon dioxide + PE(20:3(5Z,8Z,11Z)/20:4(5Z,8Z,11Z,14Z)); enzyme: Phosphatidylserine decarboxylase proenzyme, mitochondrial (Pisd)
2. Transport: PE(20:3(5Z,8Z,11Z)/20:4(5Z,8Z,11Z,14Z)) [Endoplasmic Reticulum Membrane] => PE(20:3(5Z,8Z,11Z)/20:4(5Z,8Z,11Z,14Z)) [Mitochondrial membrane]
3. Transport: PE(20:3(5Z,8Z,11Z)/20:4(5Z,8Z,11Z,14Z)) [Mitochondrial Inner Membrane] => PE(20:3(5Z,8Z,11Z)/20:4(5Z,8Z,11Z,14Z)) [Mitochondrial membrane]
4. PE(20:3(5Z,8Z,11Z)/20:4(5Z,8Z,11Z,14Z)) + S-Adenosylmethionine => S-Adenosylhomocysteine + PE-NMe(20:3(5Z,8Z,11Z)/20:4(5Z,8Z,11Z,14Z)); enzyme: Phosphatidylethanolamine N-methyltransferase (Pemt)
5. PE-NMe(20:3(5Z,8Z,11Z)/20:4(5Z,8Z,11Z,14Z)) + S-Adenosylmethionine => S-Adenosylhomocysteine + PE-NMe2(20:3(5Z,8Z,11Z)/20:4(5Z,8Z,11Z,14Z)); enzyme: Phosphatidylethanolamine N-methyltransferase (Pemt); EC 2.1.1.71
6. PE-NMe2(20:3(5Z,8Z,11Z)/20:4(5Z,8Z,11Z,14Z)) + S-Adenosylmethionine => S-Adenosylhomocysteine + PC(20:3(5Z,8Z,11Z)/20:4(5Z,8Z,11Z,14Z)); enzyme: Phosphatidylethanolamine N-methyltransferase (Pemt); EC 2.1.1.71
7. Transport: PC(20:3(5Z,8Z,11Z)/20:4(5Z,8Z,11Z,14Z)) [Endoplasmic Reticulum Membrane] => PC(20:3(5Z,8Z,11Z)/20:4(5Z,8Z,11Z,14Z)) [Mitochondrial membrane]
8. Ethanolamine + Adenosine triphosphate => Adenosine diphosphate + Hydrogen Ion + O-Phosphoethanolamine; enzyme: Choline/ethanolamine kinase (Chka); EC 2.7.1.82
9. Cytidine triphosphate + O-Phosphoethanolamine => CDP-Ethanolamine + Pyrophosphate; enzyme: Ethanolamine-phosphate cytidylyltransferase (Pcyt2); EC 2.7.7.14
10. DG(20:3(5Z,8Z,11Z)/20:4(5Z,8Z,11Z,14Z)/0:0) + CDP-Ethanolamine => Cytidine monophosphate + PE(20:3(5Z,8Z,11Z)/20:4(5Z,8Z,11Z,14Z)); enzyme: Cholinephosphotransferase 1 (Chpt1)
11. Choline + Adenosine triphosphate => Adenosine diphosphate + Phosphorylcholine; enzyme: Choline/ethanolamine kinase (Chka)
12. Cytidine triphosphate + Phosphorylcholine => CDP-Choline + Pyrophosphate; enzyme: Choline-phosphate cytidylyltransferase (Pcyt1a); EC 2.7.7.15
13. DG(20:3(5Z,8Z,11Z)/20:4(5Z,8Z,11Z,14Z)/0:0) + CDP-Choline => Cytidine monophosphate + Hydrogen Ion + PC(20:3(5Z,8Z,11Z)/20:4(5Z,8Z,11Z,14Z)); enzyme: Cholinephosphotransferase 1 (Chpt1)

Proteins
Phosphatidylethanolamine N-methyltransferase (Pemt, Q08388); Phosphatidylserine decarboxylase proenzyme, mitochondrial (Pisd, D3ZAW2); Choline-phosphate cytidylyltransferase A (Pcyt1a, P19836); Ethanolamine-phosphate cytidylyltransferase (Pcyt2, O88637); Choline kinase alpha (Chka, Q01134); Cholinephosphotransferase 1 (Chpt1, Q66H21)

Metabolites
Adenosine diphosphate; Adenosine triphosphate; CDP-Choline; CDP-Ethanolamine; Carbon dioxide; Choline; Cytidine monophosphate; Cytidine triphosphate; DG(20:3(5Z,8Z,11Z)/20:4(5Z,8Z,11Z,14Z)/0:0); Ethanolamine; Hydrogen Ion; O-Phosphoethanolamine; PC(20:3(5Z,8Z,11Z)/20:4(5Z,8Z,11Z,14Z)); PE(20:3(5Z,8Z,11Z)/20:4(5Z,8Z,11Z,14Z)); PE-NMe(20:3(5Z,8Z,11Z)/20:4(5Z,8Z,11Z,14Z)); PE-NMe2(20:3(5Z,8Z,11Z)/20:4(5Z,8Z,11Z,14Z)); PS(20:3(5Z,8Z,11Z)/20:4(5Z,8Z,11Z,14Z)); Phosphorylcholine; Pyrophosphate; S-Adenosylhomocysteine; S-Adenosylmethionine

References
PMID 10493918, PMID 15489334, PMID 22673903, PMID 2166941, PMID 8381041